De Novo Triacylglycerol Biosynthesis TG(16:0/20:2(11Z,14Z)/22:4(7Z,10Z,13Z,16Z)) (SMP0065361, PW066371)

Organism: Mus musculus
Category: Metabolic
Propagated by homology from PW033678

Summary
A triglyceride (TG, triacylglycerol, TAG, or triacylglyceride) is an ester derived from glycerol and three fatty acids. Triglycerides are the main constituents of body fat in humans and other animals, as well as vegetable fat. They are also present in the blood to enable the bidirectional transference of adipose fat and blood glucose from the liver, and are a major component of human skin oils (Wikipedia). De novo biosynthesis of triglycerides is also known as the phosphatidic acid pathway, and it is mainly associated with the liver and adipose tissue. All membrane-localized enzymes are coloured dark green in the image. First, dihydroxyacetone phosphate (or glycerone phosphate) from glycolysis is used by the cytosolic enzyme glycerol-3-phosphate dehydrogenase [NAD(+)] to synthesize sn-glycerol 3-phosphate. Second, the mitochondrial outer membrane enzyme glycerol-3-phosphate acyltransferase esterifies an acyl-group to the sn-1 position of sn-glycerol 3-phosphate to form 1-acyl-sn-glycerol 3-phosphate (lysophosphatidic acid or LPA). The next three steps are localized to the endoplasmic reticulum membrane. The enzyme 1-acyl-sn-glycerol-3-phosphate acyltransferase converts LPA into phosphatidic acid (1,2-diacyl-sn-glycerol 3-phosphate) by esterifying an acyl-group to the sn-2 position of the glycerol backbone. Next, magnesium-dependent phosphatidate phosphatase catalyzes the conversion of phosphatidic acid into diacylglycerol. Last, the enzyme diacylglycerol O-acyltransferase synthesizes triacylglycerol from diacylglycerol and a fatty acyl-CoA.

Reactions
1. NADH + Dihydroxyacetone phosphate + Hydrogen Ion => NAD + Glycerol 3-phosphate; catalyst: Glycerol-3-phosphate dehydrogenase [NAD(+)], cytoplasmic (Gpd1)
2. Palmityl-CoA + Glycerol 3-phosphate => Coenzyme A + LPA(16:0/0:0); catalyst: Glycerol-3-phosphate acyltransferase 1, mitochondrial (Gpam)
3. Transport: LPA(16:0/0:0) [Mitochondrial Outer Membrane] => LPA(16:0/0:0) [Endoplasmic Reticulum Membrane]
4. LPA(16:0/0:0) + Eicosadienoyl-CoA => Coenzyme A + PA(16:0/20:2(11Z,14Z)); catalyst: 1-acyl-sn-glycerol-3-phosphate acyltransferase beta (Agpat2)
5. Water + PA(16:0/20:2(11Z,14Z)) => DG(16:0/20:2(11Z,14Z)/0:0) + Phosphate; catalyst: Phosphatidate phosphatase LPIN1 (Lpin1)
6. DG(16:0/20:2(11Z,14Z)/0:0) + Adrenoyl-CoA => Coenzyme A + TG(16:0/20:2(11Z,14Z)/22:4(7Z,10Z,13Z,16Z)); catalyst: Diacylglycerol O-acyltransferase 1 (Dgat1)

Linked pathways
Glycolysis via Dihydroxyacetone phosphate

Proteins
Diacylglycerol O-acyltransferase 1 (Dgat1, Q9Z2A7); Glycerol-3-phosphate acyltransferase 1, mitochondrial (Gpam, Q61586); Phosphatidate phosphatase LPIN1 (Lpin1, Q91ZP3); 1-acyl-sn-glycerol-3-phosphate acyltransferase beta (Agpat2, Q8K3K7); Glycerol-3-phosphate dehydrogenase [NAD(+)], cytoplasmic (Gpd1, P13707)

Metabolites
Adrenoyl-CoA; Coenzyme A; DG(16:0/20:2(11Z,14Z)/0:0); Dihydroxyacetone phosphate; Eicosadienoyl-CoA; Glycerol 3-phosphate; Hydrogen Ion; LPA(16:0/0:0); NAD; NADH; PA(16:0/20:2(11Z,14Z)); Palmityl-CoA; Phosphate; TG(16:0/20:2(11Z,14Z)/22:4(7Z,10Z,13Z,16Z)); Water

References
PMID 8944226